One subsystem of ecModel (SysBioChalmers/EnzymeConstrained_humanModels), a genome-scale metabolic model of Homo sapiens: 5660 reactions and 572 genes (part 2 of 26).

reaction | equation | compartment | EC | gene rule | PMID
HMR_5657 | asparagine [cytosol] + methionine [extracellular] + Na+ [extracellular] => asparagine [extracellular] + methionine [cytosol] + Na+ [cytosol] | several | - | SLC7A6 or SLC7A5 | -
HMR_5882 | asparagine [extracellular] + lysine [cytosol] + Na+ [extracellular] => asparagine [cytosol] + lysine [extracellular] + Na+ [cytosol] | several | - | SLC7A6 | -
HMR_5672 | asparagine [cytosol] + Na+ [extracellular] + tryptophan [extracellular] => asparagine [extracellular] + Na+ [cytosol] + tryptophan [cytosol] | several | - | SLC7A6 or SLC7A5 | -
HMR_5883 | arginine [cytosol] + asparagine [extracellular] + Na+ [extracellular] => arginine [extracellular] + asparagine [cytosol] + Na+ [cytosol] | several | - | SLC7A6 | -
HMR_5068 | arginine [extracellular] => arginine [cytosol] | several | - | SLC7A2 or SLC38A4 or SLC7A1 or SLC7A3 | -
HMR_5578 | arginine [cytosol] + lysine [extracellular] => arginine [extracellular] + lysine [cytosol] | several | - | SLC7A6 or SLC7A5 or SLC3A2 | -
HMR_5923 | arginine [extracellular] + glycine [cytosol] => arginine [cytosol] + glycine [extracellular] | several | - | SLC7A9 or SLC7A6 or SLC3A1 | -
HMR_5582 | arginine [cytosol] + ornithine [extracellular] => arginine [extracellular] + ornithine [cytosol] | several | - | SLC7A6 or SLC7A5 | -
HMR_5925 | arginine [extracellular] + glutamine [cytosol] => arginine [cytosol] + glutamine [extracellular] | several | - | SLC7A9 or SLC7A6 or SLC3A1 | -
HMR_5583 | arginine [cytosol] + histidine [extracellular] => arginine [extracellular] + histidine [cytosol] | several | - | SLC7A6 or SLC7A5 | -
HMR_5926 | arginine [extracellular] + serine [cytosol] => arginine [cytosol] + serine [extracellular] | several | - | SLC7A9 or SLC7A6 or SLC3A1 | -
HMR_5584 | arginine [cytosol] + citrulline [extracellular] => arginine [extracellular] + citrulline [cytosol] | several | - | SLC7A6 or SLC7A5 | -
HMR_5927 | arginine [extracellular] + methionine [cytosol] => arginine [cytosol] + methionine [extracellular] | several | - | SLC7A9 or SLC7A6 or SLC3A1 | -
HMR_5828 | arginine [cytosol] + glycine [extracellular] + Na+ [extracellular] => arginine [extracellular] + glycine [cytosol] + Na+ [cytosol] | several | - | SLC7A6 | -
HMR_5928 | arginine [extracellular] + tryptophan [cytosol] => arginine [cytosol] + tryptophan [extracellular] | several | - | SLC7A9 or SLC7A6 or SLC3A1 | -
HMR_5838 | arginine [cytosol] + glutamine [extracellular] + Na+ [extracellular] => arginine [extracellular] + glutamine [cytosol] + Na+ [cytosol] | several | - | SLC7A6 | -
HMR_5929 | arginine [extracellular] + phenylalanine [cytosol] => arginine [cytosol] + phenylalanine [extracellular] | several | - | SLC7A9 or SLC7A6 or SLC3A1 | -
HMR_5843 | arginine [cytosol] + Na+ [extracellular] + serine [extracellular] => arginine [extracellular] + Na+ [cytosol] + serine [cytosol] | several | - | SLC7A6 | -
HMR_5930 | arginine [extracellular] + tyrosine [cytosol] => arginine [cytosol] + tyrosine [extracellular] | several | - | SLC7A9 or SLC7A6 or SLC3A1 | -
HMR_5848 | arginine [cytosol] + methionine [extracellular] + Na+ [extracellular] => arginine [extracellular] + methionine [cytosol] + Na+ [cytosol] | several | - | SLC7A6 | -
HMR_5931 | arginine [extracellular] + cysteine [cytosol] => arginine [cytosol] + cysteine [extracellular] | several | - | SLC7A9 or SLC7A6 or SLC3A1 | -
HMR_5853 | arginine [cytosol] + Na+ [extracellular] + tryptophan [extracellular] => arginine [extracellular] + Na+ [cytosol] + tryptophan [cytosol] | several | - | SLC7A6 | -
HMR_5932 | arginine [extracellular] + leucine [cytosol] => arginine [cytosol] + leucine [extracellular] | several | - | SLC7A9 or SLC7A6 or SLC3A1 | -
HMR_5858 | arginine [cytosol] + Na+ [extracellular] + phenylalanine [extracellular] => arginine [extracellular] + Na+ [cytosol] + phenylalanine [cytosol] | several | - | SLC7A6 | -
HMR_5933 | arginine [extracellular] + proline [cytosol] => arginine [cytosol] + proline [extracellular] | several | - | SLC7A9 or SLC7A6 or SLC3A1 | -
HMR_5863 | arginine [cytosol] + Na+ [extracellular] + tyrosine [extracellular] => arginine [extracellular] + Na+ [cytosol] + tyrosine [cytosol] | several | - | SLC7A6 | -
HMR_5934 | arginine [extracellular] + asparagine [cytosol] => arginine [cytosol] + asparagine [extracellular] | several | - | SLC7A9 or SLC7A6 or SLC3A1 | -
HMR_5868 | arginine [cytosol] + cysteine [extracellular] + Na+ [extracellular] => arginine [extracellular] + cysteine [cytosol] + Na+ [cytosol] | several | - | SLC7A6 | -
HMR_5935 | arginine [extracellular] + valine [cytosol] => arginine [cytosol] + valine [extracellular] | several | - | SLC7A9 or SLC7A6 or SLC3A1 | -
HMR_5873 | arginine [cytosol] + leucine [extracellular] + Na+ [extracellular] => arginine [extracellular] + leucine [cytosol] + Na+ [cytosol] | several | - | SLC7A6 or SLC7A7 or SLC3A2 | -
HMR_5936 | arginine [extracellular] + threonine [cytosol] => arginine [cytosol] + threonine [extracellular] | several | - | SLC7A9 or SLC7A6 or SLC3A1 | -
HMR_5878 | arginine [cytosol] + Na+ [extracellular] + proline [extracellular] => arginine [extracellular] + Na+ [cytosol] + proline [cytosol] | several | - | SLC7A6 | -
HMR_5937 | arginine [extracellular] + homoserine [cytosol] => arginine [cytosol] + homoserine [extracellular] | several | - | SLC7A9 or SLC7A6 or SLC3A1 | -
HMR_5888 | arginine [cytosol] + Na+ [extracellular] + valine [extracellular] => arginine [extracellular] + Na+ [cytosol] + valine [cytosol] | several | - | SLC7A6 | -
HMR_5938 | arginine [extracellular] + isoleucine [cytosol] => arginine [cytosol] + isoleucine [extracellular] | several | - | SLC7A9 or SLC7A6 or SLC3A1 | -
HMR_5893 | arginine [cytosol] + Na+ [extracellular] + threonine [extracellular] => arginine [extracellular] + Na+ [cytosol] + threonine [cytosol] | several | - | SLC7A6 | -
HMR_8629 | arginine [extracellular] + Na+ [extracellular] => arginine [cytosol] + Na+ [cytosol] | several | - | SLC6A14 | -
HMR_5898 | arginine [cytosol] + homoserine [extracellular] + Na+ [extracellular] => arginine [extracellular] + homoserine [cytosol] + Na+ [cytosol] | several | - | SLC7A6 | -
HMR_9592 | arginine [extracellular] + chloride [extracellular] + 2 Na+ [extracellular] => arginine [cytosol] + chloride [cytosol] + 2 Na+ [cytosol] | several | - | SLC6A9 or SLC6A14 | -
HMR_5903 | arginine [cytosol] + isoleucine [extracellular] + Na+ [extracellular] => arginine [extracellular] + isoleucine [cytosol] + Na+ [cytosol] | several | - | SLC7A6 | -
Arginine Transport by B0At3 | arginine [extracellular] + chloride [extracellular] + Na+ [extracellular] => arginine [cytosol] + chloride [cytosol] + Na+ [cytosol] | several | - | CLTRN or SLC6A18 | -
HMR_6299 | arginine [cytosol] + lysine [mitochondria] + H+ [inner mitochondria] => arginine [mitochondria] + H+ [mitochondria] + lysine [cytosol] | several | - | SLC25A2 | -
HMR_6300 | arginine [mitochondria] + lysine [cytosol] + H+ [inner mitochondria] => arginine [cytosol] + H+ [mitochondria] + lysine [mitochondria] | several | - | SLC25A2 | -
HMR_6308 | arginine [cytosol] + ornithine [mitochondria] + H+ [inner mitochondria] => arginine [mitochondria] + H+ [mitochondria] + ornithine [cytosol] | several | - | SLC25A15 or SLC25A2 | -
HMR_6307 | arginine [mitochondria] + ornithine [cytosol] + H+ [inner mitochondria] => arginine [cytosol] + H+ [mitochondria] + ornithine [mitochondria] | several | - | SLC25A15 or SLC25A2 | -
HMR_6310 | arginine [cytosol] + histidine [mitochondria] + H+ [inner mitochondria] => arginine [mitochondria] + H+ [mitochondria] + histidine [cytosol] | several | - | SLC25A2 | -
HMR_6309 | arginine [mitochondria] + H+ [cytosol] + histidine [cytosol] => arginine [cytosol] + H+ [mitochondria] + histidine [mitochondria] | several | - | SLC25A2 | -
HMR_6312 | arginine [cytosol] + citrulline [mitochondria] + H+ [inner mitochondria] => arginine [mitochondria] + citrulline [cytosol] + H+ [mitochondria] | several | - | SLC25A2 | -
HMR_6311 | arginine [mitochondria] + citrulline [cytosol] + H+ [cytosol] => arginine [cytosol] + citrulline [mitochondria] + H+ [mitochondria] | several | - | SLC25A2 | -
HMR_6323 | arginine [cytosol] + H+ [inner mitochondria] => arginine [mitochondria] + H+ [mitochondria] | several | - | SLC25A15 or SLC25A2 | -
HMR_6324 | arginine [mitochondria] + H+ [cytosol] => arginine [cytosol] + H+ [mitochondria] | several | - | SLC25A15 or SLC25A2 | -
Arginine Mitochondrial Transport via Ornithine Carrier | arginine [cytosol] + H+ [mitochondria] => arginine [mitochondria] + H+ [cytosol] | several | 4.3.2.1 | SLC25A15 or SLC25A2 | -
Arginine Mitochondrial Transport via Ornithine Carrier (reversible) | arginine [mitochondria] + H+ [cytosol] => arginine [cytosol] + H+ [mitochondria] | several | 4.3.2.1 | SLC25A15 or SLC25A2 | -
Transport of Glutamine by Y+Lat1 Or Y+Lat2 with Symporter of H | arginine [cytosol] + glutamine [extracellular] + H+ [extracellular] => arginine [extracellular] + glutamine [cytosol] + H+ [cytosol] | several | - | SLC7A6 or SLC7A7 or SLC3A2 | -
Putrescine Export via Putrescine/Arginine Exchanger | arginine [extracellular] + putrescine [cytosol] => arginine [cytosol] + putrescine [extracellular] | several | 3.6.3.44 | SLC7A7 or SLC3A2 | -
Transport of L-Histidine by Y+Lat1 Or Y+Lat2 Transporters | arginine [cytosol] + histidine [extracellular] + Na+ [extracellular] => arginine [extracellular] + histidine [cytosol] + Na+ [cytosol] | several | - | SLC7A6 or SLC7A7 or SLC3A2 | -
Transport by Y+Lat-2 into Extracellular Space | arginine [extracellular] + N1-acetylspermidine [cytosol] => arginine [cytosol] + N1-acetylspermidine [extracellular] | several | - | SLC7A6 or SLC3A2 | -
Transport of Histidine by Y+Lat1 Or Y+Lat2 with Symporter of H | arginine [cytosol] + H+ [extracellular] + histidine [extracellular] => arginine [extracellular] + H+ [cytosol] + histidine [cytosol] | several | - | SLC7A6 or SLC7A7 or SLC3A2 | -
(reversible) | arginine [extracellular] + lysine [cytosol] => arginine [cytosol] + lysine [extracellular] | several | - | SLC7A6 or SLC7A5 or SLC3A2 | -
Transport of Leucine by Y+Lat1 Or Y+Lat2 with Symporter of H | arginine [cytosol] + H+ [extracellular] + leucine [extracellular] => arginine [extracellular] + H+ [cytosol] + leucine [cytosol] | several | - | SLC7A6 or SLC7A7 or SLC3A2 | -
(reversible) | arginine [extracellular] + ornithine [cytosol] => arginine [cytosol] + ornithine [extracellular] | several | - | SLC7A6 or SLC7A5 | -
Transport of Methionine by Y+Lat1 Or Y+Lat2 with Symporter of H | arginine [cytosol] + H+ [extracellular] + methionine [extracellular] => arginine [extracellular] + H+ [cytosol] + methionine [cytosol] | several | - | SLC7A6 or SLC7A7 or SLC3A2 | -
(reversible) | arginine [extracellular] + histidine [cytosol] => arginine [cytosol] + histidine [extracellular] | several | - | SLC7A6 or SLC7A5 | -
Transport of Phenylalanine by Y+Lat1 Or Y+Lat2 with Symport of H | arginine [cytosol] + H+ [extracellular] + phenylalanine [extracellular] => arginine [extracellular] + H+ [cytosol] + phenylalanine [cytosol] | several | - | SLC7A6 or SLC7A7 or SLC3A2 | -
(reversible) | arginine [extracellular] + citrulline [cytosol] => arginine [cytosol] + citrulline [extracellular] | several | - | SLC7A6 or SLC7A5 | -
HMR_5971 | citrulline [extracellular] + glycine [cytosol] => citrulline [cytosol] + glycine [extracellular] | several | - | SLC7A9 or SLC7A6 or SLC3A1 | -
HMR_4849 | citrulline [cytosol] => citrulline [extracellular] | several | - | SLC7A2 | -
HMR_5973 | citrulline [extracellular] + glutamine [cytosol] => citrulline [cytosol] + glutamine [extracellular] | several | - | SLC7A9 or SLC7A6 or SLC3A1 | -
HMR_5581 | citrulline [cytosol] + lysine [extracellular] => citrulline [extracellular] + lysine [cytosol] | several | - | SLC7A6 or SLC7A5 | -
HMR_5974 | citrulline [extracellular] + serine [cytosol] => citrulline [cytosol] + serine [extracellular] | several | - | SLC7A9 or SLC7A6 or SLC3A1 | -
HMR_5586 | citrulline [cytosol] + histidine [extracellular] => citrulline [extracellular] + histidine [cytosol] | several | - | SLC7A6 or SLC7A5 | -
HMR_5975 | citrulline [extracellular] + methionine [cytosol] => citrulline [cytosol] + methionine [extracellular] | several | - | SLC7A9 or SLC7A6 or SLC3A1 | -
HMR_5831 | citrulline [cytosol] + glycine [extracellular] + Na+ [extracellular] => citrulline [extracellular] + glycine [cytosol] + Na+ [cytosol] | several | - | SLC7A6 | -
HMR_5976 | citrulline [extracellular] + tryptophan [cytosol] => citrulline [cytosol] + tryptophan [extracellular] | several | - | SLC7A9 or SLC7A6 or SLC3A1 | -
HMR_5841 | citrulline [cytosol] + glutamine [extracellular] + Na+ [extracellular] => citrulline [extracellular] + glutamine [cytosol] + Na+ [cytosol] | several | - | SLC7A6 | -
HMR_5977 | citrulline [extracellular] + phenylalanine [cytosol] => citrulline [cytosol] + phenylalanine [extracellular] | several | - | SLC7A9 or SLC7A6 or SLC3A1 | -
HMR_5846 | citrulline [cytosol] + Na+ [extracellular] + serine [extracellular] => citrulline [extracellular] + Na+ [cytosol] + serine [cytosol] | several | - | SLC7A6 | -
HMR_5978 | citrulline [extracellular] + tyrosine [cytosol] => citrulline [cytosol] + tyrosine [extracellular] | several | - | SLC7A9 or SLC7A6 or SLC3A1 | -
HMR_5851 | citrulline [cytosol] + methionine [extracellular] + Na+ [extracellular] => citrulline [extracellular] + methionine [cytosol] + Na+ [cytosol] | several | - | SLC7A6 | -
HMR_5979 | citrulline [extracellular] + cysteine [cytosol] => citrulline [cytosol] + cysteine [extracellular] | several | - | SLC7A9 or SLC7A6 or SLC3A1 | -
HMR_5856 | citrulline [cytosol] + Na+ [extracellular] + tryptophan [extracellular] => citrulline [extracellular] + Na+ [cytosol] + tryptophan [cytosol] | several | - | SLC7A6 | -
HMR_5980 | citrulline [extracellular] + leucine [cytosol] => citrulline [cytosol] + leucine [extracellular] | several | - | SLC7A9 or SLC7A6 or SLC3A1 | -
HMR_5861 | citrulline [cytosol] + Na+ [extracellular] + phenylalanine [extracellular] => citrulline [extracellular] + Na+ [cytosol] + phenylalanine [cytosol] | several | - | SLC7A6 | -
HMR_5981 | citrulline [extracellular] + proline [cytosol] => citrulline [cytosol] + proline [extracellular] | several | - | SLC7A9 or SLC7A6 or SLC3A1 | -
HMR_5866 | citrulline [cytosol] + Na+ [extracellular] + tyrosine [extracellular] => citrulline [extracellular] + Na+ [cytosol] + tyrosine [cytosol] | several | - | SLC7A6 | -
HMR_5982 | asparagine [cytosol] + citrulline [extracellular] => asparagine [extracellular] + citrulline [cytosol] | several | - | SLC7A9 or SLC7A6 or SLC3A1 | -
HMR_5884 | asparagine [extracellular] + Na+ [extracellular] + ornithine [cytosol] => asparagine [cytosol] + Na+ [cytosol] + ornithine [extracellular] | several | - | SLC7A6 | -
HMR_5687 | asparagine [cytosol] + Na+ [extracellular] + phenylalanine [extracellular] => asparagine [extracellular] + Na+ [cytosol] + phenylalanine [cytosol] | several | - | SLC7A6 | -
HMR_5885 | asparagine [extracellular] + histidine [cytosol] + Na+ [extracellular] => asparagine [cytosol] + histidine [extracellular] + Na+ [cytosol] | several | - | SLC7A6 | -
HMR_5702 | asparagine [cytosol] + Na+ [extracellular] + tyrosine [extracellular] => asparagine [extracellular] + Na+ [cytosol] + tyrosine [cytosol] | several | - | SLC7A6 | -
HMR_5886 | asparagine [extracellular] + citrulline [cytosol] + Na+ [extracellular] => asparagine [cytosol] + citrulline [extracellular] + Na+ [cytosol] | several | - | SLC7A6 | -
HMR_5717 | asparagine [cytosol] + cysteine [extracellular] + Na+ [extracellular] => asparagine [extracellular] + cysteine [cytosol] + Na+ [cytosol] | several | - | SLC7A6 or SLC1A5 or SLC1A4 | -
HMR_6382 | asparagine [extracellular] + H+ [cytosol] + Na+ [extracellular] => asparagine [cytosol] + H+ [extracellular] + Na+ [cytosol] | several | - | SLC38A5 or SLC38A1 or SLC38A2 or SLC38A4 or SLC6A14 | -
HMR_5732 | asparagine [cytosol] + leucine [extracellular] + Na+ [extracellular] => asparagine [extracellular] + leucine [cytosol] + Na+ [cytosol] | several | - | SLC7A6 | -
Transport of L-Asparagine by Atb0 Transporter | asparagine [extracellular] + chloride [extracellular] + 2 Na+ [extracellular] => asparagine [cytosol] + chloride [cytosol] + 2 Na+ [cytosol] | several | - | SLC6A14 | -
HMR_5747 | asparagine [cytosol] + Na+ [extracellular] + proline [extracellular] => asparagine [extracellular] + Na+ [cytosol] + proline [cytosol] | several | - | SLC7A6 | -
Asparagine Transport by B0At3 | asparagine [extracellular] + chloride [extracellular] + Na+ [extracellular] => asparagine [cytosol] + chloride [cytosol] + Na+ [cytosol] | several | - | CLTRN or SLC6A18 | -
HMR_5778 | asparagine [cytosol] + Na+ [extracellular] + valine [extracellular] => asparagine [extracellular] + Na+ [cytosol] + valine [cytosol] | several | - | SLC7A6 | -
(reversible) | asparagine [extracellular] + glycine [cytosol] => asparagine [cytosol] + glycine [extracellular] | several | - | SLC7A5 | -
HMR_5793 | asparagine [cytosol] + Na+ [extracellular] + threonine [extracellular] => asparagine [extracellular] + Na+ [cytosol] + threonine [cytosol] | several | - | SLC7A6 or SLC1A5 | -
(reversible) | asparagine [extracellular] + glutamine [cytosol] => asparagine [cytosol] + glutamine [extracellular] | several | - | SLC7A5 | -
HMR_5808 | asparagine [cytosol] + homoserine [extracellular] + Na+ [extracellular] => asparagine [extracellular] + homoserine [cytosol] + Na+ [cytosol] | several | - | SLC7A6 | -
(reversible) | asparagine [extracellular] + serine [cytosol] => asparagine [cytosol] + serine [extracellular] | several | - | SLC7A5 | -
HMR_5823 | asparagine [cytosol] + isoleucine [extracellular] + Na+ [extracellular] => asparagine [extracellular] + isoleucine [cytosol] + Na+ [cytosol] | several | - | SLC7A6 | -
(reversible) | asparagine [extracellular] + methionine [cytosol] => asparagine [cytosol] + methionine [extracellular] | several | - | SLC7A5 | -
HMR_5918 | asparagine [cytosol] + lysine [extracellular] => asparagine [extracellular] + lysine [cytosol] | several | - | SLC7A9 or SLC7A6 or SLC3A1 | -
(reversible) | asparagine [extracellular] + tryptophan [cytosol] => asparagine [cytosol] + tryptophan [extracellular] | several | - | SLC7A5 or ABCA1 | -
HMR_5950 | asparagine [cytosol] + ornithine [extracellular] => asparagine [extracellular] + ornithine [cytosol] | several | - | SLC7A9 or SLC7A6 or SLC3A1 | -
(reversible) | asparagine [extracellular] + phenylalanine [cytosol] => asparagine [cytosol] + phenylalanine [extracellular] | several | - | SLC7A5 or ABCA1 | -
HMR_5966 | asparagine [cytosol] + histidine [extracellular] => asparagine [extracellular] + histidine [cytosol] | several | - | SLC7A9 or SLC7A6 or SLC3A1 | -
(reversible) | asparagine [extracellular] + tyrosine [cytosol] => asparagine [cytosol] + tyrosine [extracellular] | several | - | SLC7A5 | -
HMR_5096 | asparagine [cytosol] => asparagine [mitochondria] | several | - | - | -
(reversible) | alanine [extracellular] + asparagine [cytosol] => alanine [cytosol] + asparagine [extracellular] | several | - | SLC7A5 | -
(reversible) | asparagine [extracellular] + cysteine [cytosol] => asparagine [cytosol] + cysteine [extracellular] | several | - | SLC7A5 | -
HMR_5707 | cysteine [extracellular] + glycine [cytosol] + Na+ [extracellular] => cysteine [cytosol] + glycine [extracellular] + Na+ [cytosol] | several | - | SLC7A6 | -
HMR_5515 | cysteine [cytosol] + methionine [extracellular] => cysteine [extracellular] + methionine [cytosol] | several | - | SLC7A5 | -
HMR_5709 | cysteine [extracellular] + glutamine [cytosol] + Na+ [extracellular] => cysteine [cytosol] + glutamine [extracellular] + Na+ [cytosol] | several | - | SLC7A6 or SLC1A5 or SLC1A4 | -
HMR_5525 | cysteine [cytosol] + tryptophan [extracellular] => cysteine [extracellular] + tryptophan [cytosol] | several | - | SLC7A5 | -
HMR_5710 | cysteine [extracellular] + Na+ [extracellular] + serine [cytosol] => cysteine [cytosol] + Na+ [cytosol] + serine [extracellular] | several | - | SLC7A6 or SLC1A5 or SLC1A4 | -
HMR_5534 | cysteine [cytosol] + phenylalanine [extracellular] => cysteine [extracellular] + phenylalanine [cytosol] | several | - | SLC7A5 or ABCA1 | -
HMR_5711 | cysteine [extracellular] + methionine [cytosol] + Na+ [extracellular] => cysteine [cytosol] + methionine [extracellular] + Na+ [cytosol] | several | - | SLC7A6 | -
HMR_5542 | cysteine [cytosol] + tyrosine [extracellular] => cysteine [extracellular] + tyrosine [cytosol] | several | - | SLC7A5 | -
HMR_5712 | cysteine [extracellular] + Na+ [extracellular] + tryptophan [cytosol] => cysteine [cytosol] + Na+ [cytosol] + tryptophan [extracellular] | several | - | SLC7A6 | -
HMR_5551 | cysteine [cytosol] + proline [extracellular] => cysteine [extracellular] + proline [cytosol] | several | - | SLC7A5 | -
HMR_5713 | cysteine [extracellular] + Na+ [extracellular] + phenylalanine [cytosol] => cysteine [cytosol] + Na+ [cytosol] + phenylalanine [extracellular] | several | - | SLC7A6 | -
HMR_5553 | cysteine [cytosol] + valine [extracellular] => cysteine [extracellular] + valine [cytosol] | several | - | SLC7A5 | -
HMR_5714 | cysteine [extracellular] + Na+ [extracellular] + tyrosine [cytosol] => cysteine [cytosol] + Na+ [cytosol] + tyrosine [extracellular] | several | - | SLC7A6 | -
HMR_5554 | cysteine [cytosol] + threonine [extracellular] => cysteine [extracellular] + threonine [cytosol] | several | - | SLC7A5 | -
HMR_5715 | cysteine [extracellular] + leucine [cytosol] + Na+ [extracellular] => cysteine [cytosol] + leucine [extracellular] + Na+ [cytosol] | several | - | SLC7A6 | -
HMR_5555 | cysteine [cytosol] + homoserine [extracellular] => cysteine [extracellular] + homoserine [cytosol] | several | - | SLC7A5 | -
HMR_5716 | cysteine [extracellular] + Na+ [extracellular] + proline [cytosol] => cysteine [cytosol] + Na+ [cytosol] + proline [extracellular] | several | - | SLC7A6 | -
HMR_5556 | cysteine [cytosol] + isoleucine [extracellular] => cysteine [extracellular] + isoleucine [cytosol] | several | - | SLC7A5 | -
HMR_5718 | cysteine [extracellular] + Na+ [extracellular] + valine [cytosol] => cysteine [cytosol] + Na+ [cytosol] + valine [extracellular] | several | - | SLC7A6 | -
HMR_5594 | cysteine [cytosol] + glycine [extracellular] + Na+ [extracellular] => cysteine [extracellular] + glycine [cytosol] + Na+ [cytosol] | several | - | SLC7A6 or SLC7A5 | -
HMR_5719 | cysteine [extracellular] + Na+ [extracellular] + threonine [cytosol] => cysteine [cytosol] + Na+ [cytosol] + threonine [extracellular] | several | - | SLC7A6 or SLC1A5 or SLC1A4 or SLC7A11 | -
HMR_5624 | cysteine [cytosol] + glutamine [extracellular] + Na+ [extracellular] => cysteine [extracellular] + glutamine [cytosol] + Na+ [cytosol] | several | - | SLC7A6 or SLC1A5 | -
HMR_5720 | cysteine [extracellular] + homoserine [cytosol] + Na+ [extracellular] => cysteine [cytosol] + homoserine [extracellular] + Na+ [cytosol] | several | - | SLC7A6 | -
HMR_5639 | cysteine [cytosol] + Na+ [extracellular] + serine [extracellular] => cysteine [extracellular] + Na+ [cytosol] + serine [cytosol] | several | - | SLC7A6 or SLC1A5 or SLC1A4 | -
HMR_5721 | cysteine [extracellular] + isoleucine [cytosol] + Na+ [extracellular] => cysteine [cytosol] + isoleucine [extracellular] + Na+ [cytosol] | several | - | SLC7A6 | -
HMR_5654 | cysteine [cytosol] + methionine [extracellular] + Na+ [extracellular] => cysteine [extracellular] + methionine [cytosol] + Na+ [cytosol] | several | - | SLC7A6 or SLC7A5 | -
HMR_5867 | cysteine [extracellular] + lysine [cytosol] + Na+ [extracellular] => cysteine [cytosol] + lysine [extracellular] + Na+ [cytosol] | several | - | SLC7A6 | -
HMR_5669 | cysteine [cytosol] + Na+ [extracellular] + tryptophan [extracellular] => cysteine [extracellular] + Na+ [cytosol] + tryptophan [cytosol] | several | - | SLC7A6 or SLC7A5 | -
HMR_5869 | cysteine [extracellular] + Na+ [extracellular] + ornithine [cytosol] => cysteine [cytosol] + Na+ [cytosol] + ornithine [extracellular] | several | - | SLC7A6 | -
HMR_5684 | cysteine [cytosol] + Na+ [extracellular] + phenylalanine [extracellular] => cysteine [extracellular] + Na+ [cytosol] + phenylalanine [cytosol] | several | - | SLC7A6 | -
HMR_5870 | cysteine [extracellular] + histidine [cytosol] + Na+ [extracellular] => cysteine [cytosol] + histidine [extracellular] + Na+ [cytosol] | several | - | SLC7A6 | -
HMR_5699 | cysteine [cytosol] + Na+ [extracellular] + tyrosine [extracellular] => cysteine [extracellular] + Na+ [cytosol] + tyrosine [cytosol] | several | - | SLC7A6 | -
HMR_5871 | citrulline [cytosol] + cysteine [extracellular] + Na+ [extracellular] => citrulline [extracellular] + cysteine [cytosol] + Na+ [cytosol] | several | - | SLC7A6 | -
HMR_5983 | citrulline [extracellular] + valine [cytosol] => citrulline [cytosol] + valine [extracellular] | several | - | SLC7A9 or SLC7A6 or SLC3A1 | -
HMR_5876 | citrulline [cytosol] + leucine [extracellular] + Na+ [extracellular] => citrulline [extracellular] + leucine [cytosol] + Na+ [cytosol] | several | - | SLC7A6 | -
HMR_5984 | citrulline [extracellular] + threonine [cytosol] => citrulline [cytosol] + threonine [extracellular] | several | - | SLC7A9 or SLC7A6 or SLC3A1 | -
HMR_5881 | citrulline [cytosol] + Na+ [extracellular] + proline [extracellular] => citrulline [extracellular] + Na+ [cytosol] + proline [cytosol] | several | - | SLC7A6 | -
HMR_5985 | citrulline [extracellular] + homoserine [cytosol] => citrulline [cytosol] + homoserine [extracellular] | several | - | SLC7A9 or SLC7A6 or SLC3A1 | -
HMR_5891 | citrulline [cytosol] + Na+ [extracellular] + valine [extracellular] => citrulline [extracellular] + Na+ [cytosol] + valine [cytosol] | several | - | SLC7A6 | -
HMR_5986 | citrulline [extracellular] + isoleucine [cytosol] => citrulline [cytosol] + isoleucine [extracellular] | several | - | SLC7A9 or SLC7A6 or SLC3A1 | -
HMR_5896 | citrulline [cytosol] + Na+ [extracellular] + threonine [extracellular] => citrulline [extracellular] + Na+ [cytosol] + threonine [cytosol] | several | - | SLC7A6 | -
(reversible) | citrulline [extracellular] => citrulline [cytosol] | several | - | SLC7A2 | -
HMR_5901 | citrulline [cytosol] + homoserine [extracellular] + Na+ [extracellular] => citrulline [extracellular] + homoserine [cytosol] + Na+ [cytosol] | several | - | SLC7A6 | -
(reversible) | citrulline [extracellular] + lysine [cytosol] => citrulline [cytosol] + lysine [extracellular] | several | - | SLC7A6 or SLC7A5 | -
HMR_5906 | citrulline [cytosol] + isoleucine [extracellular] + Na+ [extracellular] => citrulline [extracellular] + isoleucine [cytosol] + Na+ [cytosol] | several | - | SLC7A6 | -
(reversible) | citrulline [extracellular] + histidine [cytosol] => citrulline [cytosol] + histidine [extracellular] | several | - | SLC7A6 or SLC7A5 | -
HMR_6305 | citrulline [cytosol] + H+ [cytosol] + lysine [mitochondria] => citrulline [mitochondria] + H+ [mitochondria] + lysine [cytosol] | several | - | SLC25A2 | -
HMR_6306 | citrulline [mitochondria] + lysine [cytosol] + H+ [inner mitochondria] => citrulline [cytosol] + H+ [mitochondria] + lysine [mitochondria] | several | - | SLC25A2 | -
HMR_6315 | citrulline [cytosol] + histidine [mitochondria] + H+ [inner mitochondria] => citrulline [mitochondria] + H+ [mitochondria] + histidine [cytosol] | several | - | SLC25A2 | -
HMR_6316 | citrulline [mitochondria] + histidine [cytosol] + H+ [inner mitochondria] => citrulline [cytosol] + H+ [mitochondria] + histidine [mitochondria] | several | - | SLC25A2 | -
HMR_6318 | citrulline [cytosol] + H+ [cytosol] + ornithine [mitochondria] => citrulline [mitochondria] + H+ [mitochondria] + ornithine [cytosol] | several | - | SLC25A15 or SLC25A2 | -
HMR_6317 | citrulline [mitochondria] + ornithine [cytosol] + H+ [inner mitochondria] => citrulline [cytosol] + H+ [mitochondria] + ornithine [mitochondria] | several | - | SLC25A15 or SLC25A2 | -
Amino Acid-Polyamine-Organocation (Apc) Tcdb:2.A.3.8.15 | citrulline [cytosol] + ornithine [extracellular] => citrulline [extracellular] + ornithine [cytosol] | several | - | SLC7A9 | -
Amino Acid-Polyamine-Organocation (Apc) Tcdb:2.A.3.8.15 (reversible) | citrulline [extracellular] + ornithine [cytosol] => citrulline [cytosol] + ornithine [extracellular] | several | - | SLC7A9 | -
Mitochondrial Carrier (Mc) Tcdb:2.A.29.19.1 | citrulline [cytosol] + ornithine [mitochondria] => citrulline [mitochondria] + ornithine [cytosol] | several | - | SLC25A2 | -
HMR_6327 | citrulline [mitochondria] + H+ [inner mitochondria] => citrulline [cytosol] + H+ [mitochondria] | several | - | SLC25A15 or SLC25A2 | -
Citrulline Mitochondrial Transport via Proton Antiport (reversible) | citrulline [cytosol] => citrulline [mitochondria] | several | 3.2.1.14 | SLC25A15 or SLC25A2 | -
Citrulline Mitochondrial Transport via Proton Antiport | citrulline [mitochondria] => citrulline [cytosol] | several | 3.2.1.14 | SLC25A15 or SLC25A2 | -
HMR_5829 | glycine [extracellular] + Na+ [extracellular] + ornithine [cytosol] => glycine [cytosol] + Na+ [cytosol] + ornithine [extracellular] | several | - | SLC7A6 | -
HMR_5463 | glycine [cytosol] + phenylalanine [extracellular] => glycine [extracellular] + phenylalanine [cytosol] | several | - | SLC7A5 | -
HMR_5588 | glutamine [cytosol] + glycine [extracellular] + Na+ [extracellular] => glutamine [extracellular] + glycine [cytosol] + Na+ [cytosol] | several | - | SLC7A6 or SLC7A5 | -
HMR_5617 | glutamine [extracellular] + glycine [cytosol] + Na+ [extracellular] => glutamine [cytosol] + glycine [extracellular] + Na+ [cytosol] | several | - | SLC7A6 or SLC7A5 | -
HMR_5488 | glutamine [cytosol] + methionine [extracellular] => glutamine [extracellular] + methionine [cytosol] | several | - | SLC7A5 | -
HMR_5619 | glutamine [extracellular] + Na+ [extracellular] + serine [cytosol] => glutamine [cytosol] + Na+ [cytosol] + serine [extracellular] | several | - | SLC7A6 or SLC1A5 | -
HMR_5489 | glutamine [cytosol] + tryptophan [extracellular] => glutamine [extracellular] + tryptophan [cytosol] | several | - | SLC7A5 | -
HMR_5620 | glutamine [extracellular] + methionine [cytosol] + Na+ [extracellular] => glutamine [cytosol] + methionine [extracellular] + Na+ [cytosol] | several | - | SLC7A6 or SLC7A5 | -
HMR_5490 | glutamine [cytosol] + phenylalanine [extracellular] => glutamine [extracellular] + phenylalanine [cytosol] | several | - | SLC7A5 | -
HMR_5621 | glutamine [extracellular] + Na+ [extracellular] + tryptophan [cytosol] => glutamine [cytosol] + Na+ [cytosol] + tryptophan [extracellular] | several | - | SLC7A6 or SLC7A5 | -
HMR_5491 | glutamine [cytosol] + tyrosine [extracellular] => glutamine [extracellular] + tyrosine [cytosol] | several | - | SLC7A5 | -
HMR_5622 | glutamine [extracellular] + Na+ [extracellular] + phenylalanine [cytosol] => glutamine [cytosol] + Na+ [cytosol] + phenylalanine [extracellular] | several | - | SLC7A6 or SLC7A5 | -
HMR_5493 | glutamine [cytosol] + leucine [extracellular] => glutamine [extracellular] + leucine [cytosol] | several | - | SLC7A5 | -
HMR_5623 | glutamine [extracellular] + Na+ [extracellular] + tyrosine [cytosol] => glutamine [cytosol] + Na+ [cytosol] + tyrosine [extracellular] | several | - | SLC7A6 or SLC7A5 | -
HMR_5494 | glutamine [cytosol] + proline [extracellular] => glutamine [extracellular] + proline [cytosol] | several | - | SLC7A5 | -
HMR_5625 | glutamine [extracellular] + leucine [cytosol] + Na+ [extracellular] => glutamine [cytosol] + leucine [extracellular] + Na+ [cytosol] | several | - | SLC7A6 or SLC7A5 | -
HMR_5496 | glutamine [cytosol] + valine [extracellular] => glutamine [extracellular] + valine [cytosol] | several | - | SLC7A5 | -
HMR_5626 | glutamine [extracellular] + Na+ [extracellular] + proline [cytosol] => glutamine [cytosol] + Na+ [cytosol] + proline [extracellular] | several | - | SLC7A6 or SLC7A5 | -
HMR_5497 | glutamine [cytosol] + threonine [extracellular] => glutamine [extracellular] + threonine [cytosol] | several | - | SLC7A5 or SLC7A10 or SLC3A2 | -
HMR_5628 | glutamine [extracellular] + Na+ [extracellular] + valine [cytosol] => glutamine [cytosol] + Na+ [cytosol] + valine [extracellular] | several | - | SLC7A6 or SLC7A5 | -
HMR_5498 | glutamine [cytosol] + homoserine [extracellular] => glutamine [extracellular] + homoserine [cytosol] | several | - | SLC7A5 | -
HMR_5629 | glutamine [extracellular] + Na+ [extracellular] + threonine [cytosol] => glutamine [cytosol] + Na+ [cytosol] + threonine [extracellular] | several | - | SLC7A6 or SLC1A5 | -
HMR_5499 | glutamine [cytosol] + isoleucine [extracellular] => glutamine [extracellular] + isoleucine [cytosol] | several | - | SLC7A5 | -
HMR_5630 | glutamine [extracellular] + homoserine [cytosol] + Na+ [extracellular] => glutamine [cytosol] + homoserine [extracellular] + Na+ [cytosol] | several | - | SLC7A6 or SLC7A5 | -
HMR_5634 | glutamine [cytosol] + Na+ [extracellular] + serine [extracellular] => glutamine [extracellular] + Na+ [cytosol] + serine [cytosol] | several | - | SLC7A6 or SLC1A5 | -
HMR_5631 | glutamine [extracellular] + isoleucine [cytosol] + Na+ [extracellular] => glutamine [cytosol] + isoleucine [extracellular] + Na+ [cytosol] | several | - | SLC7A6 or SLC7A5 | -
HMR_5649 | glutamine [cytosol] + methionine [extracellular] + Na+ [extracellular] => glutamine [extracellular] + methionine [cytosol] + Na+ [cytosol] | several | - | SLC7A6 or SLC7A5 | -
HMR_5837 | glutamine [extracellular] + lysine [cytosol] + Na+ [extracellular] => glutamine [cytosol] + lysine [extracellular] + Na+ [cytosol] | several | - | SLC7A6 | -
HMR_5664 | glutamine [cytosol] + Na+ [extracellular] + tryptophan [extracellular] => glutamine [extracellular] + Na+ [cytosol] + tryptophan [cytosol] | several | - | SLC7A6 or SLC7A5 | -
HMR_5839 | glutamine [extracellular] + Na+ [extracellular] + ornithine [cytosol] => glutamine [cytosol] + Na+ [cytosol] + ornithine [extracellular] | several | - | SLC7A6 | -
HMR_5679 | glutamine [cytosol] + Na+ [extracellular] + phenylalanine [extracellular] => glutamine [extracellular] + Na+ [cytosol] + phenylalanine [cytosol] | several | - | SLC7A6 | -
HMR_5840 | glutamine [extracellular] + histidine [cytosol] + Na+ [extracellular] => glutamine [cytosol] + histidine [extracellular] + Na+ [cytosol] | several | - | SLC7A6 | -
HMR_5694 | glutamine [cytosol] + Na+ [extracellular] + tyrosine [extracellular] => glutamine [extracellular] + Na+ [cytosol] + tyrosine [cytosol] | several | - | SLC7A6 | -
HMR_6380 | glutamine [extracellular] + H+ [cytosol] + Na+ [extracellular] => glutamine [cytosol] + H+ [extracellular] + Na+ [cytosol] | several | - | SLC38A5 or SLC38A1 or SLC38A2 or SLC38A4 or SLC6A14 | -
HMR_5724 | glutamine [cytosol] + leucine [extracellular] + Na+ [extracellular] => glutamine [extracellular] + leucine [cytosol] + Na+ [cytosol] | several | - | SLC7A6 | -
HMR_7643 | D-alanine [cytosol] + glutamine [extracellular] => D-alanine [extracellular] + glutamine [cytosol] | several | - | SLC7A10 or SLC3A2 | -
HMR_7645 | D-alanine [extracellular] + H+ [extracellular] => D-alanine [cytosol] + H+ [cytosol] | several | - | SLC36A1 | -
HMR_7644 | D-alanine [cytosol] + glycine [extracellular] => D-alanine [extracellular] + glycine [cytosol] | several | - | SLC7A10 or SLC3A2 | -
HMR_9190 | D-alanine [extracellular] => D-alanine [cytosol] | several | - | SLC7A10 or SLC3A2 | -
HMR_7646 | D-alanine [cytosol] => D-alanine [peroxisome] | several | - | SLC36A1 | -
(reversible) | D-alanine [extracellular] + glutamine [cytosol] => D-alanine [cytosol] + glutamine [extracellular] | several | - | SLC7A10 or SLC3A2 | -
HMR_8733 | D-serine [cytosol] + glutamine [extracellular] => D-serine [extracellular] + glutamine [cytosol] | several | - | SLC7A10 or SLC3A2 | -
HMR 9191 | D-serine [extracellular] => D-serine [cytosol] | several | - | SLC7A10 or SLC3A2 | -
HMR_8734 | D-serine [cytosol] + glycine [extracellular] => D-serine [extracellular] + glycine [cytosol] | several | - | SLC7A10 or SLC3A2 | -
(reversible) | D-serine [extracellular] + glutamine [cytosol] => D-serine [cytosol] + glutamine [extracellular] | several | - | SLC7A10 or SLC3A2 | -
Transport of L-Glutamine by Atb0 Transporter | chloride [extracellular] + glutamine [extracellular] + 2 Na+ [extracellular] => chloride [cytosol] + glutamine [cytosol] + 2 Na+ [cytosol] | several | - | SLC6A14 | -
HMR_5739 | glutamine [cytosol] + Na+ [extracellular] + proline [extracellular] => glutamine [extracellular] + Na+ [cytosol] + proline [cytosol] | several | - | SLC7A6 | -
Glutamine Transport by B0At3 | chloride [extracellular] + glutamine [extracellular] + Na+ [extracellular] => chloride [cytosol] + glutamine [cytosol] + Na+ [cytosol] | several | - | CLTRN or SLC6A18 | -
HMR_5769 | glutamine [cytosol] + Na+ [extracellular] + valine [extracellular] => glutamine [extracellular] + Na+ [cytosol] + valine [cytosol] | several | - | SLC7A6 | -
(reversible) | glutamine [extracellular] => glutamine [cytosol] | several | - | SLC7A2 or SLC7A8 or SLC7A5 or SLC36A1 or SLC7A1 or SLC43A1 or SLC7A7 or SLC7A3 or SLC43A2 or SLC3A2 | -

Subsystem: Transport reactions